Starch and sucrose metabolism in Branchiibius sp. NY16-3462-2
Subsystem of 1807500.0 (lanl/friendlyNets), a genome-scale metabolic model of Branchiibius sp. NY16-3462-2. It holds 10 reactions and 10 genes.
The model file names no subsystems; reactions are grouped by the subsystem or pathway that their identifiers have in BiGG, VMH, KEGG or MetaCyc, so a group may be only a fragment of its pathway.

1. maltose glucohydrolase, EC 3.2.1.20
   Maltose + H2O -> 2 D-Glucose  (cytosol)
   Genes: KYH45514.1

2. Amylomaltase (maltotetraose), EC 2.4.1.25, 2.4.1.8, 3.2.1.20
   Maltose + Maltotetraose <-> D-Glucose + Maltopentaose  (cytosol)
   Genes: KYH45512.1

3. Maltose:phosphate 1-beta-D-glucosyltransferase, EC 2.4.1.8
   Phosphate + Maltose <-> beta-D-Glucose 1-phosphate + D-Glucose  (cytosol)
   Genes: KYH46327.1

4. Amylomaltase (maltopentaose), EC 2.4.1.25, 2.4.1.8, 3.2.1.20
   Maltose + Maltopentaose <-> Maltohexaose + D-Glucose  (cytosol)
   Genes: KYH45512.1

5. Amylomaltase (maltotriose), EC 2.4.1.25, 2.4.1.8, 3.2.1.20
   Amylotriose + Maltose <-> D-Glucose + Maltotetraose  (cytosol)
   Genes: KYH45512.1

6. Maltose alpha-D-glucosylmutase, EC 5.4.99.16
   Maltose <-> TRHL  (cytosol)
   Genes: KYH45795.1

7. Trehalose-6-phosphate phosphohydrolase, EC 3.1.3.12
   Trehalose 6-phosphate + H2O -> Phosphate + TRHL  (cytosol)
   Genes: KYH44891.1

8. cellobiose glucohydrolase, EC 3.2.1.21, 3.2.1.74
   CELB + H2O -> 2 D-Glucose  (cytosol)
   Genes: KYH45811.1 or KYH43293.1 or KYH46038.1

9. sucrose:phosphate alpha-D-glucosyltransferase, EC 2.4.1.7
   Sucrose + Phosphate <-> D-Fructose + Glucose-1-phosphate  (cytosol)
   Genes: KYH44447.1

10. ATP:alpha-D-glucose-1-phosphate adenylyltransferase, EC 2.7.7.27
   ATP + Glucose-1-phosphate -> ADPglucose + PPi  (cytosol)
   Genes: KYH44421.1